Metabolic pathways - Pseudomonas piscis (part 6 of 10)
KEGG pathway ppii01100
Organism: Pseudomonas piscis (Prokaryotes > Bacteria > other Gammaproteobacteria > Pseudomonas)
Projected from a reference pathway through KEGG orthologs, so not all of it need apply to this organism.

[Pyocyanine biosynthesis, chorismate => pyocyanine (module M00835, partly present)]
1. Chorismate <=> 2-Amino-2-deoxyisochorismate. 2-Amino-2-deoxyisochorismate + L-Glutamate <=> Chorismate + L-Glutamine (R08956, EC 2.6.1.86). Catalysed by 2-amino-4-deoxychorismate synthase: QL104_15635.
2. 2-Amino-2-deoxyisochorismate <=> (5S,6S)-6-Amino-5-hydroxycyclohexa-1,3-diene-1-carboxylate. 2-Amino-2-deoxyisochorismate + H2O <=> (5S,6S)-6-Amino-5-hydroxycyclohexa-1,3-diene-1-carboxylate + Pyruvate (R11463, EC 3.3.2.15). Catalysed by trans-2,3-dihydro-3-hydroxyanthranilic acid synthase: QL104_15640.
3. (5S,6S)-6-Amino-5-hydroxycyclohexa-1,3-diene-1-carboxylate <=> (1R,6S)-6-Amino-5-oxocyclohex-2-ene-1-carboxylate (R09707, EC 5.3.3.17). Catalysed by trans-2,3-dihydro-3-hydroxyanthranilate isomerase: QL104_15630.
4. (1R,6S)-6-Amino-5-oxocyclohex-2-ene-1-carboxylate <=> (1R,5aS,6R)-4a-Hydroxy-1,4,4a,5,5a,6,9,10a-octahydrophenazine-1,6-dicarboxylate. 2 (1R,6S)-6-Amino-5-oxocyclohex-2-ene-1-carboxylate <=> (1R,5aS,6R)-4a-Hydroxy-1,4,4a,5,5a,6,9,10a-octahydrophenazine-1,6-dicarboxylate + H2O (R11568). Catalysed by phenazine biosynthesis protein: QL104_15650, QL104_15655.
5. (1R,5aS,6R)-4a-Hydroxy-1,4,4a,5,5a,6,9,10a-octahydrophenazine-1,6-dicarboxylate <=> (1R,6R)-1,4,5,5a,6,9-Hexahydrophenazine-1,6-dicarboxylate. (1R,5aS,6R)-4a-Hydroxy-1,4,4a,5,5a,6,9,10a-octahydrophenazine-1,6-dicarboxylate <=> (1R,6R)-1,4,5,5a,6,9-Hexahydrophenazine-1,6-dicarboxylate + H2O (R11569). Catalysed by phenazine biosynthesis protein: QL104_15650, QL104_15655.
6. (1R,6R)-1,4,5,5a,6,9-Hexahydrophenazine-1,6-dicarboxylate <=> (1R,10aS)-1,4,10,10a-Tetrahydrophenazine-1-carboxylate. (1R,6R)-1,4,5,5a,6,9-Hexahydrophenazine-1,6-dicarboxylate + Oxygen <=> (1R,10aS)-1,4,10,10a-Tetrahydrophenazine-1-carboxylate + Hydrogen peroxide + CO2 (R11570). Non-enzymatic.
7. (1R,10aS)-1,4,10,10a-Tetrahydrophenazine-1-carboxylate <=> (10aS)-10,10a-Dihydrophenazine-1-carboxylate. (1R,10aS)-1,4,10,10a-Tetrahydrophenazine-1-carboxylate + Oxygen <=> (10aS)-10,10a-Dihydrophenazine-1-carboxylate + Hydrogen peroxide (R11491, EC 1.10.3.16). Catalysed by dihydrophenazinedicarboxylate synthase: phzG (QL104_15625).
8. (10aS)-10,10a-Dihydrophenazine-1-carboxylate <=> 5,10-Dihydrophenazine-1-carboxylate (R11576). Non-enzymatic.
9. 5,10-Dihydrophenazine-1-carboxylate <=> Phenazine-1-carboxylate. 5,10-Dihydrophenazine-1-carboxylate + Oxygen <=> Phenazine-1-carboxylate + Hydrogen peroxide (R11577). Non-enzymatic.
10. Phenazine-1-carboxylate <=> 5-Methylphenazine-1-carboxylate. Reaction R11533. No gene is listed for this step.
11. 5-Methylphenazine-1-carboxylate <=> Pyocyanine. Reaction R11346. No gene is listed for this step.

[Formaldehyde assimilation, serine pathway (module M00346, partly present)]
1. Glycine <=> L-Serine. Reaction R00945 (QL104_25730, glyA, QL104_29005), as in step 4 of module M00975.
2. L-Serine <=> Hydroxypyruvate. Reaction R00588. No gene is listed for this step.
3. Hydroxypyruvate <=> D-Glycerate. D-Glycerate + NAD+ <=> Hydroxypyruvate + NADH + H+ (R01388, EC 1.1.1.29, 1.1.1.81). Catalysed by glycerate dehydrogenase: QL104_26115; glyoxylate/hydroxypyruvate/2-ketogluconate reductase: QL104_05045; glyoxylate/hydroxypyruvate reductase: QL104_21465.
4. D-Glycerate <=> 2-Phospho-D-glycerate. D-Glycerate + ATP <=> 2-Phospho-D-glycerate + ADP (R08572, EC 2.7.1.165). Catalysed by glycerate 2-kinase: QL104_17955; glycerate 2-kinase: QL104_08840.
5. 2-Phospho-D-glycerate <=> Phosphoenolpyruvate. Reaction R00658 (eno), as in step 2 of module M00003.
6. Phosphoenolpyruvate <=> Oxaloacetate. Reaction R00345 (ppc), as in step 3 of module M00173.
7. Oxaloacetate <=> (S)-Malate. Reaction R00342. No gene is listed for this step.
8. (S)-Malate <=> L-Malyl-CoA. Reaction R01256. No gene is listed for this step.
9. L-Malyl-CoA <=> Glyoxylate. Reaction R00473. No gene is listed for this step.
10. Glyoxylate <=> Glycine. Reaction R00588. No gene is listed for this step.

[Glyoxylate cycle (module M00012, partly present)]
1. Acetyl-CoA + Oxaloacetate <=> Citrate. Reaction R00351 (gltA, prpC), as in step 1 of module M00009.
2. Citrate <=> cis-Aconitate. Reaction R01325 (acnA, acnB), as in step 2 of module M00009.
3. cis-Aconitate <=> Isocitrate. Reaction R01900 (acnA, acnB), as in step 2 of module M00009.
4. Isocitrate <=> Glyoxylate. Isocitrate <=> Succinate + Glyoxylate (R00479, EC 4.1.3.1). Catalysed by isocitrate/methylisocitrate lyase: aceA.
5. Acetyl-CoA + Glyoxylate <=> (S)-Malate. (S)-Malate + CoA <=> Acetyl-CoA + H2O + Glyoxylate (R00472, EC 2.3.3.9). Catalysed by malate synthase: QL104_28830.
6. (S)-Malate <=> Oxaloacetate. Reaction R00342. No gene is listed for this step.

[Trehalose biosynthesis, D-glucose-1P => trehalose (module M00565, partly present)]
1. D-Glucose 1-phosphate <=> ADP-glucose. Reaction R00948. No gene is listed for this step.
2. ADP-glucose <=> Amylose. ADP-glucose + Amylose <=> ADP + Amylose (R02421, EC 2.4.1.21). Catalysed by starch synthase: glgA (QL104_16730).
3. Amylose <=> Starch (R02110, EC 2.4.1.18). Catalysed by 1,4-alpha-glucan branching enzyme: glgB (QL104_16775).
4. Starch <=> Maltodextrin. Starch + n H2O <=> (n+1) Maltodextrin (R11261, EC 3.2.1.68). Catalysed by isoamylase: glgX (QL104_16755).
5. Maltodextrin <=> 1-alpha-D-[(1->4)-alpha-D-Glucosyl](n-1)-alpha-D-glucopyranoside (R01824, EC 5.4.99.15). Catalysed by (1->4)-alpha-D-glucan 1-alpha-D-glucosylmutase: QL104_16745.
6. 1-alpha-D-[(1->4)-alpha-D-Glucosyl](n-1)-alpha-D-glucopyranoside <=> alpha,alpha-Trehalose. 1-alpha-D-[(1->4)-alpha-D-Glucosyl](n-1)-alpha-D-glucopyranoside + H2O <=> alpha,alpha-Trehalose + Maltodextrin (R11256, EC 3.2.1.141). Catalysed by maltooligosyltrehalose trehalohydrolase: treZ (QL104_16735).

[ADP-LDmanHep biosynthesis, sedoheptulose-7P => ADP-LDmanHep (module M00064, partly present)]
1. Sedoheptulose 7-phosphate <=> D-glycero-beta-D-manno-Heptose 7-phosphate (R05645, EC 5.3.1.28). Catalysed by D-sedoheptulose 7-phosphate isomerase: QL104_25960.
2. D-glycero-beta-D-manno-Heptose 7-phosphate <=> D-glycero-beta-D-manno-Heptose 1,7-bisphosphate. ATP + D-glycero-beta-D-manno-Heptose 7-phosphate <=> ADP + D-glycero-beta-D-manno-Heptose 1,7-bisphosphate (R05646, EC 2.7.1.167). Catalysed by D-beta-D-heptose 7-phosphate kinase / D-beta-D-heptose 1-phosphate adenosyltransferase: hldE (QL104_02640).
3. D-glycero-beta-D-manno-Heptose 1,7-bisphosphate <=> D-glycero-beta-D-manno-Heptose 1-phosphate. D-glycero-beta-D-manno-Heptose 1,7-bisphosphate + H2O <=> D-glycero-beta-D-manno-Heptose 1-phosphate + Orthophosphate (R05647, EC 3.1.3.82). Catalysed by D-glycero-D-manno-heptose 1,7-bisphosphate phosphatase: gmhB (QL104_00075).
4. D-glycero-beta-D-manno-Heptose 1-phosphate <=> ADP-D-glycero-beta-D-manno-heptose. ATP + D-glycero-beta-D-manno-Heptose 1-phosphate <=> Diphosphate + ADP-D-glycero-beta-D-manno-heptose (R05644, EC 2.7.7.70). Catalysed by D-beta-D-heptose 7-phosphate kinase / D-beta-D-heptose 1-phosphate adenosyltransferase: hldE.
5. ADP-D-glycero-beta-D-manno-heptose <=> ADP-L-glycero-beta-D-manno-heptose. Reaction R05176. No gene is listed for this step.

[Denitrification, nitrate => nitrogen (module M00529, partly present)]
1. Nitrate <=> Nitrite. Nitrite + Acceptor + H2O <=> Nitrate + Reduced acceptor (R00798, EC 1.7.99.-). Catalysed by nitrate reductase / nitrite oxidoreductase, alpha subunit: QL104_14430; nitrate reductase / nitrite oxidoreductase, beta subunit: narH (QL104_14435); nitrate reductase gamma subunit: narI (QL104_14445).
2. Nitrite <=> Nitric oxide. Nitric oxide + H2O + Ferricytochrome c <=> Nitrite + Ferrocytochrome c + H+ (R00783, EC 1.7.2.1). Catalysed by nitrite reductase (NO-forming): nirK (QL104_27865); nitrite reductase (NO-forming) / hydroxylamine reductase: nirS (QL104_14305). Alternatively: Nitric oxide + H2O + Oxidized azurin <=> Nitrite + Reduced azurin + H+ (R00785, EC 1.7.2.1). Catalysed by nitrite reductase (NO-forming): nirK; nitrite reductase (NO-forming) / hydroxylamine reductase: nirS.
3. Nitric oxide <=> Nitrous oxide. 2 Nitric oxide + 2 Ferrocytochrome c + 2 H+ <=> Nitrous oxide + 2 Ferricytochrome c + H2O (R00294, EC 1.7.2.5). Catalysed by nitric oxide reductase subunit C: QL104_14325; nitric oxide reductase subunit B: QL104_14330.
4. Nitrous oxide <=> Nitrogen. Reaction R02804. No gene is listed for this step.

[Purine degradation, xanthine => urea (module M00546, partly present)]
1. Xanthine <=> Urate. Reaction R02103 (xdhA, xdhB), as in step 7 of module M00958.
2. Urate <=> 5-Hydroxyisourate. Reaction R02106 or R09514. No gene is listed for this step.
3. 5-Hydroxyisourate <=> 5-Hydroxy-2-oxo-4-ureido-2,5-dihydro-1H-imidazole-5-carboxylate. 5-Hydroxyisourate + H2O <=> 5-Hydroxy-2-oxo-4-ureido-2,5-dihydro-1H-imidazole-5-carboxylate (R06601, EC 3.5.2.17). Catalysed by 5-hydroxyisourate hydrolase: uraH (QL104_22625).
4. 5-Hydroxy-2-oxo-4-ureido-2,5-dihydro-1H-imidazole-5-carboxylate <=> (S)-Allantoin. 5-Hydroxy-2-oxo-4-ureido-2,5-dihydro-1H-imidazole-5-carboxylate <=> (S)-Allantoin + CO2 (R06604, EC 4.1.1.97). Catalysed by 2-oxo-4-hydroxy-4-carboxy-5-ureidoimidazoline decarboxylase: uraD (QL104_22635).
5. (S)-Allantoin <=> Allantoate. (S)-Allantoin + H2O <=> Allantoate (R02425, EC 3.5.2.5). Catalysed by allantoinase: puuE (QL104_22630).
6. Allantoate <=> Urea. Reaction R02422. No gene is listed for this step.

[CDP-Abe biosynthesis, Glc-1P => CDP-Abe (module M01030, partly present)]
1. D-Glucose 1-phosphate <=> CDP-glucose. CTP + D-Glucose 1-phosphate <=> Diphosphate + CDP-glucose (R00956, EC 2.7.7.33). Catalysed by glucose-1-phosphate cytidylyltransferase: rfbF (QL104_08450).
2. CDP-glucose <=> CDP-4-dehydro-6-deoxy-D-glucose. CDP-glucose <=> CDP-4-dehydro-6-deoxy-D-glucose + H2O (R02426, EC 4.2.1.45). Catalysed by CDP-glucose 4,6-dehydratase: rfbG (QL104_08455).
3. CDP-4-dehydro-6-deoxy-D-glucose <=> CDP-4-dehydro-3,6-dideoxy-D-glucose. CDP-4-dehydro-3,6-dideoxy-D-glucose + NAD+ + H2O <=> CDP-4-dehydro-6-deoxy-D-glucose + NADH + H+ (R03391, EC 1.17.1.1). Catalysed by CDP-4-dehydro-6-deoxyglucose reductase, E3: QL104_30240. Alternatively: CDP-4-dehydro-3,6-dideoxy-D-glucose + NADP+ + H2O <=> CDP-4-dehydro-6-deoxy-D-glucose + NADPH + H+ (R03392, EC 1.17.1.1). Catalysed by CDP-4-dehydro-6-deoxyglucose reductase, E3: QL104_30240.
4. CDP-4-dehydro-3,6-dideoxy-D-glucose <=> CDP-abequose. Reaction R08711. No gene is listed for this step.

[GABA (gamma-Aminobutyrate) shunt (module M00027, partly present)]
1. L-Glutamate <=> 4-Aminobutanoate. Reaction R00261. No gene is listed for this step.
2. 4-Aminobutanoate <=> Succinate semialdehyde. 4-Aminobutanoate + 2-Oxoglutarate <=> Succinate semialdehyde + L-Glutamate (R01648, EC 2.6.1.19). Catalysed by 4-aminobutyrate aminotransferase / (S)-3-amino-2-methylpropionate transaminase / 5-aminovalerate transaminase: QL104_23515, QL104_24945; 5-aminovalerate/4-aminobutyrate aminotransferase: gabT.
3. Succinate semialdehyde <=> Succinate. Succinate semialdehyde + NAD+ + H2O <=> Succinate + NADH + H+ (R00713, EC 1.2.1.16, 1.2.1.24). Catalysed by succinate-semialdehyde dehydrogenase / glutarate-semialdehyde dehydrogenase: gabD, QL104_13345, QL104_13695; succinate-semialdehyde dehydrogenase: QL104_20155. Alternatively: Succinate semialdehyde + NADP+ + H2O <=> Succinate + NADPH + H+ (R00714, EC 1.2.1.16, 1.2.1.79). Catalysed by succinate-semialdehyde dehydrogenase / glutarate-semialdehyde dehydrogenase: gabD, QL104_13345, QL104_13695; succinate-semialdehyde dehydrogenase: QL104_20155.

[Methionine degradation (module M00035, partly present)]
1. L-Methionine <=> S-Adenosyl-L-methionine. Orthophosphate + Diphosphate + S-Adenosyl-L-methionine <=> ATP + L-Methionine + H2O (R00177, EC 2.5.1.6). Catalysed by S-adenosylmethionine synthetase: metK (QL104_29280).
2. S-Adenosyl-L-methionine <=> S-Adenosyl-L-homocysteine. S-Adenosyl-L-methionine + DNA cytosine <=> S-Adenosyl-L-homocysteine + 5-Methylcytosine in DNA (R04858, EC 2.1.1.37). Catalysed by DNA (cytosine-5)-methyltransferase 1: QL104_19940.
3. S-Adenosyl-L-homocysteine <=> L-Homocysteine. S-Adenosyl-L-homocysteine + H2O <=> Adenosine + L-Homocysteine (R00192, EC 3.13.2.1). Catalysed by adenosylhomocysteinase: ahcY (QL104_29325).
4. L-Serine + L-Homocysteine <=> L-Cystathionine. Reaction R01290. No gene is listed for this step.

[GABA biosynthesis, prokaryotes, putrescine => GABA (module M00136, partly present)]
1. Putrescine <=> gamma-L-Glutamylputrescine. Reaction R07414. No gene is listed for this step.
2. gamma-L-Glutamylputrescine <=> gamma-Glutamyl-gamma-aminobutyraldehyde. gamma-L-Glutamylputrescine + H2O + Oxygen <=> gamma-Glutamyl-gamma-aminobutyraldehyde + Ammonia + Hydrogen peroxide (R07415, EC 1.4.3.-). Catalysed by gamma-glutamylputrescine oxidase: QL104_10950, QL104_12330, QL104_13005, QL104_14980, QL104_30570.
3. gamma-Glutamyl-gamma-aminobutyraldehyde <=> 4-(L-gamma-Glutamylamino)butanoate. gamma-Glutamyl-gamma-aminobutyraldehyde + NAD+ + H2O <=> 4-(L-gamma-Glutamylamino)butanoate + NADH + H+ (R07417, EC 1.2.1.99). Catalysed by 4-(gamma-glutamylamino)butanal dehydrogenase: QL104_18795. Alternatively: gamma-Glutamyl-gamma-aminobutyraldehyde + NADP+ + H2O <=> 4-(L-gamma-Glutamylamino)butanoate + NADPH + H+ (R07418, EC 1.2.1.99). Catalysed by 4-(gamma-glutamylamino)butanal dehydrogenase: QL104_18795.
4. 4-(L-gamma-Glutamylamino)butanoate <=> 4-Aminobutanoate. Reaction R07419. No gene is listed for this step.

[C1-unit interconversion, prokaryotes (module M00140, partly present)]
1. Tetrahydrofolate <=> 5,10-Methylenetetrahydrofolate. Reaction R00945 (QL104_25730, glyA, QL104_29005), as in step 4 of module M00975.
2. 5,10-Methylenetetrahydrofolate <=> 5,10-Methenyltetrahydrofolate. 5,10-Methylenetetrahydrofolate + NADP+ <=> 5,10-Methenyltetrahydrofolate + NADPH (R01220, EC 1.5.1.5). Catalysed by methylenetetrahydrofolate dehydrogenase (NADP+) / methenyltetrahydrofolate cyclohydrolase: folD (QL104_20830).
3. 5,10-Methenyltetrahydrofolate <=> 10-Formyltetrahydrofolate. 5,10-Methenyltetrahydrofolate + H2O <=> 10-Formyltetrahydrofolate + H+ (R01655, EC 3.5.4.9). Catalysed by methylenetetrahydrofolate dehydrogenase (NADP+) / methenyltetrahydrofolate cyclohydrolase: folD.
4. 10-Formyltetrahydrofolate <=> Tetrahydrofolate. Reaction R00943. No gene is listed for this step.

[Isoleucine biosynthesis, pyruvate => 2-oxobutanoate (module M00535, partly present)]
1. Pyruvate <=> (R)-2-Methylmalate. Reaction R07399. No gene is listed for this step.
2. (R)-2-Methylmalate <=> 2-Methylmaleate. (R)-2-Methylmalate <=> 2-Methylmaleate + H2O (R03896, EC 4.2.1.35). Catalysed by 3-isopropylmalate/(R)-2-methylmalate dehydratase large subunit: leuC; 3-isopropylmalate/(R)-2-methylmalate dehydratase small subunit: leuD.
3. 2-Methylmaleate <=> D-erythro-3-Methylmalate. 2-Methylmaleate + H2O <=> D-erythro-3-Methylmalate (R03898, EC 4.2.1.35). Catalysed by 3-isopropylmalate/(R)-2-methylmalate dehydratase large subunit: leuC; 3-isopropylmalate/(R)-2-methylmalate dehydratase small subunit: leuD.
4. D-erythro-3-Methylmalate <=> 2-Oxobutanoate. 2-Oxobutanoate + CO2 + NADH + H+ <=> D-erythro-3-Methylmalate + NAD+ (R00994, EC 1.1.1.85). Catalysed by 3-isopropylmalate dehydrogenase: leuB.

[Thiamine salvage pathway, HMP/HET => TMP (module M00899, partly present)]
1. 5-(2-Hydroxyethyl)-4-methylthiazole <=> 4-Methyl-5-(2-phosphooxyethyl)thiazole. Reaction R04448. No gene is listed for this step.
2. New starting compound: 4-Amino-5-hydroxymethyl-2-methylpyrimidine <=> 4-Amino-2-methyl-5-(phosphooxymethyl)pyrimidine. ATP + 4-Amino-5-hydroxymethyl-2-methylpyrimidine <=> ADP + 4-Amino-2-methyl-5-(phosphooxymethyl)pyrimidine (R03471, EC 2.7.1.49). Catalysed by hydroxymethylpyrimidine/phosphomethylpyrimidine kinase: QL104_27590.
3. 4-Amino-2-methyl-5-(phosphooxymethyl)pyrimidine <=> 4-Amino-5-hydroxymethyl-2-methylpyrimidine diphosphate. Reaction R04509 (QL104_27590), as in step 7 of module M00895.
4. 4-Amino-5-hydroxymethyl-2-methylpyrimidine diphosphate + 4-Methyl-5-(2-phosphooxyethyl)thiazole <=> Thiamin monophosphate. 4-Amino-5-hydroxymethyl-2-methylpyrimidine diphosphate + 4-Methyl-5-(2-phosphooxyethyl)thiazole <=> Diphosphate + Thiamin monophosphate (R03223, EC 2.5.1.3). Catalysed by thiamine-phosphate pyrophosphorylase: thiE.

[GDP-D-Rha4N biosynthesis, Fru-6P => GDP-D-Rha4N (module M01006, partly present)]
1. D-Fructose 6-phosphate <=> D-Mannose 6-phosphate. D-Mannose 6-phosphate <=> D-Fructose 6-phosphate (R00772, EC 5.3.1.8). Catalysed by mannose-1-phosphate guanylyltransferase / mannose-6-phosphate isomerase: QL104_05120, QL104_10105, QL104_21790.
2. D-Mannose 6-phosphate <=> D-Mannose 1-phosphate. Reaction R01818. No gene is listed for this step.
3. D-Mannose 1-phosphate <=> GDP-mannose. GTP + D-Mannose 1-phosphate <=> Diphosphate + GDP-mannose (R00885, EC 2.7.7.13). Catalysed by mannose-1-phosphate guanylyltransferase / mannose-6-phosphate isomerase: QL104_05120, QL104_10105, QL104_21790.
4. GDP-mannose <=> GDP-4-dehydro-6-deoxy-D-mannose. Reaction R00888 (gmd), as in step 1 of module M01018.
5. GDP-4-dehydro-6-deoxy-D-mannose <=> GDP-4-amino-4,6-dideoxy-alpha-D-mannose. Reaction R10460. No gene is listed for this step.

[Acylglycerol degradation (module M00098, partly present)]
1. Triacylglycerol <=> 1,2-Diacyl-sn-glycerol. Triacylglycerol + H2O <=> 1,2-Diacyl-sn-glycerol + Fatty acid (R02250, EC 3.1.1.3). Catalysed by triacylglycerol lipase: QL104_03065.
2. 1,2-Diacyl-sn-glycerol <=> 1-Acylglycerol. 1,2-Diacyl-sn-glycerol + H2O <=> 1-Acylglycerol + Fatty acid (R02687, EC 3.1.1.3). Catalysed by triacylglycerol lipase: QL104_03065.
3. 1-Acylglycerol <=> Glycerol. Reaction R01351. No gene is listed for this step.

[Glycogen degradation, glycogen => glucose-6P (module M00855, partly present)]
1. Starch <=> D-Glucose 1-phosphate. Starch + Orthophosphate <=> Amylose + D-Glucose 1-phosphate (R02111, EC 2.4.1.1). Catalysed by glycogen phosphorylase: QL104_01995; 4-alpha-glucanotransferase: malQ (QL104_16740).
2. D-Glucose 1-phosphate <=> D-Glucose 6-phosphate (R08639, EC 5.4.2.2). Catalysed by phosphoglucomutase: pgm.

[GDP-DDmanHep biosynthesis, sedoheptulose-7P => GDP-DDmanHep (module M01028, partly present)]
1. Sedoheptulose 7-phosphate <=> D-glycero-alpha-D-manno-Heptose 7-phosphate (R09769, EC 5.3.1.28). Catalysed by D-sedoheptulose 7-phosphate isomerase: QL104_25960.
2. D-glycero-alpha-D-manno-Heptose 7-phosphate <=> D-glycero-alpha-D-manno-Heptose 1,7-bisphosphate. Reaction R09770. No gene is listed for this step.
3. D-glycero-alpha-D-manno-Heptose 1,7-bisphosphate <=> D-glycero-alpha-D-manno-Heptose 1-phosphate. D-glycero-alpha-D-manno-Heptose 1,7-bisphosphate + H2O <=> D-glycero-alpha-D-manno-Heptose 1-phosphate + Orthophosphate (R09771, EC 3.1.3.83). Catalysed by D-glycero-D-manno-heptose 1,7-bisphosphate phosphatase: gmhB.
4. D-glycero-alpha-D-manno-Heptose 1-phosphate <=> GDP-D-glycero-alpha-D-manno-heptose. Reaction R09772. No gene is listed for this step.

[Dimethylsulfoniopropionate (DMSP) degradation, demethylation pathway, DMSP => methanethiol (module M00990, partly present)]
1. S,S-Dimethyl-beta-propiothetin <=> 3-(Methylthio)propanoate. Reaction R10333. No gene is listed for this step.
2. 3-(Methylthio)propanoate <=> 3-(Methylthio)propanoyl-CoA. ATP + 3-(Methylthio)propanoate + CoA <=> AMP + Diphosphate + 3-(Methylthio)propanoyl-CoA (R10820, EC 6.2.1.44). Catalysed by 3-(methylthio)propionyl---CoA ligase: QL104_11410.
3. 3-(Methylthio)propanoyl-CoA <=> 3-(Methylthio)acryloyl-CoA. 3-(Methylthio)propanoyl-CoA + Acceptor <=> 3-(Methylthio)acryloyl-CoA + Reduced acceptor (R11130, EC 1.3.99.41). Catalysed by 3-(methylsulfanyl)propanoyl-CoA dehydrogenase: QL104_11405, QL104_28755, QL104_28765.
4. 3-(Methylthio)acryloyl-CoA <=> Methanethiol + Acetaldehyde. Reaction R10936. No gene is listed for this step.

[Further reactions]
* 3-Hydroxypropionyl-CoA <=> Propenoyl-CoA. 3-Hydroxypropionyl-CoA <=> Propenoyl-CoA + H2O (R03045, EC 4.2.1.17). Catalysed by enoyl-CoA hydratase: QL104_16140; 3-hydroxyacyl-CoA dehydrogenase / enoyl-CoA hydratase / 3-hydroxybutyryl-CoA epimerase: QL104_09620; 3-hydroxyacyl-CoA dehydrogenase / enoyl-CoA hydratase / 3-hydroxybutyryl-CoA epimerase / enoyl-CoA isomerase: fadB.
* Propenoyl-CoA <=> Propanoyl-CoA. Propanoyl-CoA + NADP+ <=> Propenoyl-CoA + NADPH + H+ (R00919, EC 1.3.1.-). Catalysed by acrylyl-CoA reductase (NADPH): QL104_12860.
* 2-Hydroxymuconate semialdehyde <=> 2-Hydroxymuconate. 2-Hydroxymuconate semialdehyde + NAD+ + H2O <=> 2-Hydroxymuconate + NADH + H+ (R02762, EC 1.2.1.85). Catalysed by aminomuconate-semialdehyde/2-hydroxymuconate-6-semialdehyde dehydrogenase: QL104_12030.
* gamma-Oxalocrotonate <=> 2-Hydroxy-2,4-pentadienoate. gamma-Oxalocrotonate <=> 2-Hydroxy-2,4-pentadienoate + CO2 (R02602, EC 4.1.1.77). Catalysed by 2-oxo-3-hexenedioate decarboxylase: QL104_12010.
* 2-Hydroxy-2,4-pentadienoate <=> 4-Hydroxy-2-oxopentanoate. 2-Hydroxy-2,4-pentadienoate + H2O <=> 4-Hydroxy-2-oxopentanoate (R02601, EC 4.2.1.80). Catalysed by 2-keto-4-pentenoate hydratase: QL104_12025.
* 4-Hydroxy-2-oxopentanoate <=> Pyruvate + Acetaldehyde. Acetaldehyde + Pyruvate <=> 4-Hydroxy-2-oxopentanoate (R00750, EC 4.1.3.39). Catalysed by 4-hydroxy 2-oxovalerate aldolase: dmpG (QL104_12015).
* Acetaldehyde <=> Acetyl-CoA. Acetaldehyde + CoA + NAD+ <=> Acetyl-CoA + NADH + H+ (R00228, EC 1.2.1.10). Catalysed by acetaldehyde dehydrogenase: QL104_12020.
* 2-Hydroxy-5-methyl-cis,cis-muconic semialdehyde <=> 2-Hydroxy-5-methyl-cis,cis-muconate. 2-Hydroxy-5-methyl-cis,cis-muconic semialdehyde + NAD+ + H2O <=> 2-Hydroxy-5-methyl-cis,cis-muconate + NADH + H+ (R05353, EC 1.2.1.85). Catalysed by aminomuconate-semialdehyde/2-hydroxymuconate-6-semialdehyde dehydrogenase: QL104_12030.
* 2-Oxo-5-methyl-cis-muconate <=> 2-Hydroxy-cis-hex-2,4-dienoate. 2-Oxo-5-methyl-cis-muconate <=> 2-Hydroxy-cis-hex-2,4-dienoate + CO2 (R05374, EC 4.1.1.77). Catalysed by 2-oxo-3-hexenedioate decarboxylase: QL104_12010.
* 3-Oxo-OPC8-CoA <=> OPC6-CoA. OPC6-CoA + Acetyl-CoA <=> CoA + 3-Oxo-OPC8-CoA (R07891, EC 2.3.1.16). Catalysed by acetyl-CoA acyltransferase: fadA, QL104_22465.
* 3-Oxo-OPC6-CoA <=> OPC4-CoA. OPC4-CoA + Acetyl-CoA <=> CoA + 3-Oxo-OPC6-CoA (R07895, EC 2.3.1.16). Catalysed by acetyl-CoA acyltransferase: fadA, QL104_22465.
* 3-Oxo-OPC4-CoA <=> (+)-7-Isojasmonic acid CoA. (+)-7-Isojasmonic acid CoA + Acetyl-CoA <=> CoA + 3-Oxo-OPC4-CoA (R07899, EC 2.3.1.16). Catalysed by acetyl-CoA acyltransferase: fadA, QL104_22465.
* (R)-3-Hydroxybutanoyl-CoA <=> Crotonoyl-CoA. (R)-3-Hydroxybutanoyl-CoA <=> Crotonoyl-CoA + H2O (R03027, EC 4.2.1.55). Catalysed by 3-hydroxybutyryl-CoA dehydratase: QL104_23905.
* 2-Oxoglutarate <=> L-Glutamate. L-Glutamate + NADP+ + H2O <=> 2-Oxoglutarate + Ammonia + NADPH + H+ (R00248, EC 1.4.1.13, 1.4.1.4). Catalysed by glutamate dehydrogenase (NADP+): gdhA (QL104_27190); glutamate synthase (NADPH) large chain: gltB (QL104_02310); glutamate synthase (NADPH) small chain: QL104_02315.
* D-Erythrose 4-phosphate + Glycerone phosphate <=> Sedoheptulose 1,7-bisphosphate. Sedoheptulose 1,7-bisphosphate <=> Glycerone phosphate + D-Erythrose 4-phosphate (R01829, EC 4.1.2.13). Catalysed by fructose-bisphosphate aldolase, class II: fba.
* 5'-Methylthioadenosine <=> S-Methyl-5-thio-D-ribose 1-phosphate. 5'-Methylthioadenosine + Orthophosphate <=> Adenine + S-Methyl-5-thio-D-ribose 1-phosphate (R01402, EC 2.4.2.28). Catalysed by purine-nucleoside/S-methyl-5'-thioadenosine phosphorylase / adenosine deaminase: QL104_26460, pgeF.
* S-Methyl-5-thio-D-ribose 1-phosphate <=> S-Methyl-5-thio-D-ribulose 1-phosphate (R04420, EC 5.3.1.23). Catalysed by methylthioribose-1-phosphate isomerase: mtnA (QL104_22390).
* 2-Hydroxy-3-keto-5-methylthiopentenyl-1-phosphate <=> 1,2-Dihydroxy-5-(methylthio)pent-1-en-3-one. 2-Hydroxy-3-keto-5-methylthiopentenyl-1-phosphate + H2O <=> 1,2-Dihydroxy-5-(methylthio)pent-1-en-3-one + Orthophosphate (R07394, EC 3.1.3.87). Catalysed by 2-hydroxy-3-keto-5-methylthiopentenyl-1-phosphate phosphatase: QL104_24940.
* 1,2-Dihydroxy-5-(methylthio)pent-1-en-3-one <=> 4-Methylthio-2-oxobutanoic acid. 1,2-Dihydroxy-5-(methylthio)pent-1-en-3-one + Oxygen <=> 4-Methylthio-2-oxobutanoic acid + Formate (R07364, EC 1.13.11.54). Catalysed by 1,2-dihydroxy-3-keto-5-methylthiopentene dioxygenase: QL104_22550.
* 4-Methylthio-2-oxobutanoic acid <=> L-Methionine. 4-Methylthio-2-oxobutanoic acid + L-Glutamate <=> L-Methionine + 2-Oxoglutarate (R07396, EC 2.6.1.57). Catalysed by aromatic-amino-acid transaminase: QL104_10775.
* trans-Anhydromevalonate 5-phosphate <=> Isopentenyl phosphate. trans-Anhydromevalonate 5-phosphate <=> Isopentenyl phosphate + CO2 (R12895, EC 4.1.1.126). Catalysed by flavin prenyltransferase: ubiX.
* Phosphoenolpyruvate <=> Pyruvate. ATP + Pyruvate <=> ADP + Phosphoenolpyruvate (R00200, EC 2.7.1.40). Catalysed by pyruvate kinase: pyk (QL104_08835), pyk (QL104_24510).
* 1,4-Dihydroxy-2-naphthoyl-CoA <=> 1,4-Dihydroxy-2-naphthoate. 1,4-Dihydroxy-2-naphthoyl-CoA + H2O <=> 1,4-Dihydroxy-2-naphthoate + CoA (R07262, EC 3.1.2.28). Catalysed by 1,4-dihydroxy-2-naphthoyl-CoA hydrolase: QL104_09100.
* 2-Phosphoglycolate <=> Glycolate. 2-Phosphoglycolate + H2O <=> Glycolate + Orthophosphate (R01334, EC 3.1.3.18). Catalysed by phosphoglycolate phosphatase: QL104_00265, QL104_09395, QL104_28500.
* Glycolate + Oxygen <=> Glyoxylate + Hydrogen peroxide (R00475, EC 1.1.3.15). Catalysed by glycolate dehydrogenase FAD-linked subunit: glcD (QL104_11910); glycolate dehydrogenase FAD-binding subunit: glcE (QL104_11905); glycolate dehydrogenase iron-sulfur subunit: glcF (QL104_11900).
* Hydroxypyruvate <=> D-Glycerate. D-Glycerate + NADP+ <=> Hydroxypyruvate + NADPH + H+ (R01392, EC 1.1.1.79, 1.1.1.81). Catalysed by glyoxylate/hydroxypyruvate/2-ketogluconate reductase: QL104_05045; glyoxylate/hydroxypyruvate reductase: QL104_21465.
* L-Proline <=> L-Prolyl-[pcp]. L-Proline + Peptidyl-carrier protein + ATP <=> L-Prolyl-[pcp] + AMP + Diphosphate (R06746, EC 6.2.1.53). Catalysed by L-proline---[L-prolyl-carrier protein] ligase: pltF (QL104_13965).
* L-Prolyl-[pcp] <=> Pyrrole-2-carbonyl-[pcp]. L-Prolyl-[pcp] + 2 Electron-transferring flavoprotein <=> Pyrrole-2-carbonyl-[pcp] + 2 Reduced electron-transferring flavoprotein (R06747, EC 1.3.8.14). Catalysed by L-prolyl-PCP dehydrogenase: pltE (QL104_13960).
* Uridine <=> alpha-D-Ribose 1-phosphate. Uridine + Orthophosphate <=> Uracil + alpha-D-Ribose 1-phosphate (R01876, EC 2.4.2.2). Catalysed by purine/pyrimidine-nucleoside phosphorylase: QL104_21750.
* D-Ribulose 1-phosphate <=> Glycerone phosphate. D-Ribulose 1-phosphate <=> Glycerone phosphate + Glycolaldehyde (R12696, EC 4.1.2.17). Catalysed by L-fuculose-phosphate aldolase: QL104_07130.
* Demethylmenaquinol <=> Menaquinol. Demethylmenaquinol + S-Adenosyl-L-methionine <=> Menaquinol + S-Adenosyl-L-homocysteine (R09736, EC 2.1.1.163). Catalysed by demethylmenaquinone methyltransferase / 2-methoxy-6-polyprenyl-1,4-benzoquinol methylase: ubiE.
* Tetracycline <=> Chlortetracycline. Tetracycline + FADH2 + Cl- + Oxygen + H+ <=> Chlortetracycline + FAD + 2 H2O (R11478, EC 1.14.19.49). Catalysed by tetracycline 7-halogenase / FADH2 O2-dependent halogenase: QL104_13925, QL104_13955, QL104_19155, QL104_23510.
* 2-(1,2-Epoxy-1,2-dihydrophenyl)acetyl-CoA <=> 2-Oxepin-2(3H)-ylideneacetyl-CoA (R09837, EC 5.3.3.18). Catalysed by 2-(1,2-epoxy-1,2-dihydrophenyl)acetyl-CoA isomerase: QL104_17250.
* 3-Oxo-5,6-dehydrosuberyl-CoA <=> 5-Carboxy-2-pentenoyl-CoA. 3-Oxo-5,6-dehydrosuberyl-CoA + CoA <=> 5-Carboxy-2-pentenoyl-CoA + Acetyl-CoA (R09839, EC 2.3.1.223). Catalysed by 2-(1,2-epoxy-1,2-dihydrophenyl)acetyl-CoA isomerase: QL104_17250.
* 5-Carboxy-2-pentenoyl-CoA <=> (3S)-3-Hydroxyadipyl-CoA. 5-Carboxy-2-pentenoyl-CoA + H2O <=> (3S)-3-Hydroxyadipyl-CoA (R06942, EC 4.2.1.17). Catalysed by enoyl-CoA hydratase: QL104_16140; 3-hydroxyacyl-CoA dehydrogenase / enoyl-CoA hydratase / 3-hydroxybutyryl-CoA epimerase: QL104_09620; 3-hydroxyacyl-CoA dehydrogenase / enoyl-CoA hydratase / 3-hydroxybutyryl-CoA epimerase / enoyl-CoA isomerase: fadB.
* (3S)-3-Hydroxyadipyl-CoA <=> 3-Oxoadipyl-CoA. (3S)-3-Hydroxyadipyl-CoA + NAD+ <=> 3-Oxoadipyl-CoA + NADH + H+ (R06941, EC 1.1.1.157, 1.1.1.35). Catalysed by 3-hydroxybutyryl-CoA dehydrogenase: QL104_11430; 3-hydroxyacyl-CoA dehydrogenase / enoyl-CoA hydratase / 3-hydroxybutyryl-CoA epimerase: QL104_09620; 3-hydroxyacyl-CoA dehydrogenase / enoyl-CoA hydratase / 3-hydroxybutyryl-CoA epimerase / enoyl-CoA isomerase: fadB.
* 3-Oxoadipyl-CoA <=> Succinyl-CoA. Succinyl-CoA + Acetyl-CoA <=> CoA + 3-Oxoadipyl-CoA (R00829, EC 2.3.1.16). Catalysed by acetyl-CoA acyltransferase: fadA, QL104_22465.
* Coproporphyrin III <=> Fe-coproporphyrin III. Fe-coproporphyrin III + 2 H+ <=> Coproporphyrin III + Fe2+ (R11329, EC 4.99.1.9). Catalysed by protoporphyrin/coproporphyrin ferrochelatase: hemH.
* L-Galactose <=> L-Galactono-1,4-lactone. L-Galactose + NAD+ <=> L-Galactono-1,4-lactone + NADH + H+ (R07675, EC 1.1.1.122). Catalysed by D-threo-aldose 1-dehydrogenase: QL104_01675.
* Oxaloacetate <=> L-Aspartate. L-Aspartate + 2-Oxoglutarate <=> Oxaloacetate + L-Glutamate (R00355, EC 2.6.1.1). Catalysed by aspartate aminotransferase: QL104_08380.
* Pyruvate <=> L-Alanine. L-Alanine + 2-Oxoglutarate <=> Pyruvate + L-Glutamate (R00258, EC 2.6.1.2). Catalysed by alanine-synthesizing transaminase: QL104_21980.
* N-Acetyl-L-citrulline <=> L-Citrulline. N-Acetyl-L-citrulline + H2O <=> Acetate + L-Citrulline (R09107, EC 3.5.1.16). Catalysed by acetylornithine deacetylase: argE.
* Anthraniloyl-CoA <=> 2-Methylquinolin-4-ol. Anthraniloyl-CoA + 2 Malonyl-CoA <=> 2-Methylquinolin-4-ol + 3 CO2 + 3 CoA (R12049, EC 2.3.1.-). Catalysed by acyl carrier protein: QL104_02420, QL104_02425, QL104_08195, acpP (QL104_09435).
* Indoleglycerol phosphate <=> Indole. Indoleglycerol phosphate <=> Indole + D-Glyceraldehyde 3-phosphate (R02340, EC 4.2.1.20). Catalysed by tryptophan synthase alpha chain: trpA; tryptophan synthase beta chain: trpB.
* Acetyl phosphate <=> Acetyl-CoA. Acetyl-CoA + Orthophosphate <=> CoA + Acetyl phosphate (R00230, EC 2.3.1.8). Catalysed by phosphate acetyltransferase: pta (QL104_04740).
* Acetate <=> Acetyl-CoA. ATP + Acetate + CoA <=> AMP + Diphosphate + Acetyl-CoA (R00235, EC 6.2.1.1). Catalysed by acetyl-CoA synthetase: QL104_16160, acs (QL104_23450), acs (QL104_26880).
